Metabolic pathways - Edwardsiella tarda (part 5 of 8)
KEGG pathway etd01100
Organism: Edwardsiella tarda (Prokaryotes > Bacteria > Enterobacteria > Edwardsiella)
The steps and any description are KEGG's general ones. This genome's genes are matched to them by orthology.

[Further reactions]
  D-Glycerate <=> 2-Phospho-D-glycerate. D-Glycerate + ATP <=> 2-Phospho-D-glycerate + ADP (R08572, EC 2.7.1.165). Catalysed by glycerate 2-kinase: ETAF_3011.
  2-Phosphoglycolate <=> Glycolate. 2-Phosphoglycolate + H2O <=> Glycolate + Orthophosphate (R01334, EC 3.1.3.18). Catalysed by phosphoglycolate phosphatase: ETAF_2946.
  Hydroxypyruvate <=> D-Glycerate. D-Glycerate + NADP+ <=> Hydroxypyruvate + NADPH + H+ (R01392, EC 1.1.1.79, 1.1.1.81). Catalysed by glyoxylate/hydroxypyruvate reductase: ETAF_1311.
  Uridine <=> alpha-D-Ribose 1-phosphate. Uridine + Orthophosphate <=> Uracil + alpha-D-Ribose 1-phosphate (R01876, EC 2.4.2.2, 2.4.2.3). Catalysed by uridine phosphorylase: ETAF_0116, ETAF_2710; purine/pyrimidine-nucleoside phosphorylase: yaiE.
  D-Ribulose 1-phosphate <=> Glycerone phosphate. D-Ribulose 1-phosphate <=> Glycerone phosphate + Glycolaldehyde (R12696, EC 4.1.2.17). Catalysed by L-fuculose-phosphate aldolase: ETAF_0254.
  beta-D-Glucuronoside <=> D-Glucuronate. H2O + beta-D-Glucuronoside <=> D-Glucuronate + Alcohol (R01478, EC 3.2.1.31). Catalysed by beta-glucuronidase: ETAF_2751.
  (GlcA)2 (GlcNAc)1 (S)1 <=> (GlcA)1 (GlcNAc)1 (S)1. G13040 + H2O <=> G09660 + D-Glucuronate (R07818, EC 3.2.1.31). Catalysed by beta-glucuronidase: ETAF_2751.
  3,4-Dihydroxy-L-phenylalanine <=> 4,5-seco-Dopa. 3,4-Dihydroxy-L-phenylalanine + Oxygen <=> 4,5-seco-Dopa (R08836, EC 1.13.11.-). Catalysed by 4,5-DOPA dioxygenase extradiol: ETAF_0427.
  Coproporphyrin III <=> Fe-coproporphyrin III. Fe-coproporphyrin III + 2 H+ <=> Coproporphyrin III + Fe2+ (R11329, EC 4.99.1.9). Catalysed by protoporphyrin/coproporphyrin ferrochelatase: hemH.
  L-Formylkynurenine <=> L-Kynurenine. L-Formylkynurenine + H2O <=> Formate + L-Kynurenine (R01959, EC 3.5.1.9). Catalysed by arylformamidase: ETAF_1026.
  Nicotinate D-ribonucleotide <=> Deamino-NAD+. ATP + Nicotinate D-ribonucleotide <=> Diphosphate + Deamino-NAD+ (R03005, EC 2.7.7.18). Catalysed by nicotinate-nucleotide adenylyltransferase: ETAF_2380.
  Deamino-NAD+ <=> NAD+. ATP + Deamino-NAD+ + L-Glutamine + H2O <=> AMP + Diphosphate + NAD+ + L-Glutamate (R00257, EC 6.3.5.1). Catalysed by NAD+ synthase (glutamine-hydrolysing): ETAF_0721.
  (Z)-But-2-ene-1,2,3-tricarboxylate <=> (2S,3R)-3-Hydroxybutane-1,2,3-tricarboxylate. (2S,3R)-3-Hydroxybutane-1,2,3-tricarboxylate <=> (Z)-But-2-ene-1,2,3-tricarboxylate + H2O (R04425, EC 4.2.1.99). Catalysed by aconitate hydratase 2 / 2-methylisocitrate dehydratase: ETAF_0608.
  L-Leucine <=> 4-Methyl-2-oxopentanoate. L-Leucine + 2-Oxoglutarate <=> 4-Methyl-2-oxopentanoate + L-Glutamate (R01090, EC 2.6.1.42). Catalysed by branched-chain amino acid aminotransferase: ETAF_0063.
  D-Fructose 6-phosphate <=> D-Mannose 6-phosphate. D-Mannose 6-phosphate <=> D-Fructose 6-phosphate (R00772, EC 5.3.1.8). Catalysed by mannose-6-phosphate isomerase: ETAF_1544.
  Oxaloacetate <=> L-Aspartate. L-Aspartate + 2-Oxoglutarate <=> Oxaloacetate + L-Glutamate (R00355, EC 2.6.1.1). Catalysed by aspartate aminotransferase: ETAF_1149.
  Pyruvate <=> L-Alanine. L-Alanine + 2-Oxoglutarate <=> Pyruvate + L-Glutamate (R00258, EC 2.6.1.2). Catalysed by alanine-synthesizing transaminase: ETAF_2162.
  N-Acetyl-L-citrulline <=> L-Citrulline. N-Acetyl-L-citrulline + H2O <=> Acetate + L-Citrulline (R09107, EC 3.5.1.16). Catalysed by acetylornithine deacetylase: ETAF_3145.
  Anthraniloyl-CoA <=> 2-Methylquinolin-4-ol. Anthraniloyl-CoA + 2 Malonyl-CoA <=> 2-Methylquinolin-4-ol + 3 CO2 + 3 CoA (R12049, EC 2.3.1.-). Catalysed by acyl carrier protein: ETAF_0782, ETAF_0783, ETAF_1897.
  Indoleglycerol phosphate <=> Indole. Indoleglycerol phosphate <=> Indole + D-Glyceraldehyde 3-phosphate (R02340, EC 4.2.1.20). Catalysed by tryptophan synthase alpha chain: ETAF_1419; tryptophan synthase beta chain: ETAF_1420.
  Acetate <=> Acetyl-CoA. ATP + Acetate + CoA <=> AMP + Diphosphate + Acetyl-CoA (R00235, EC 6.2.1.1). Catalysed by acetyl-CoA synthetase: ETAF_0161.
  CO2 <=> Formate. CO2 + Hydrogen <=> Formate (R12754, EC 1.17.98.5). Catalysed by formate dehydrogenase (hydrogenase) / hydrogen-dependent carbon dioxide reductase: fdhF1 (ETAF_2635), ETAF_3337.
  5,10-Methylenetetrahydrofolate <=> 5-Methyltetrahydrofolate. 5-Methyltetrahydrofolate + NAD+ <=> 5,10-Methylenetetrahydrofolate + NADH + H+ (R07168, EC 1.5.1.54). Catalysed by methylenetetrahydrofolate reductase (NADH): ETAF_3147.
  L-Lysine <=> Cadaverine. L-Lysine <=> Cadaverine + CO2 (R00462, EC 4.1.1.18). Catalysed by lysine decarboxylase: ETAF_0246, ETAF_0700, ETAF_2734.
  Thiamin monophosphate <=> Thiamine. Thiamin monophosphate + H2O <=> Thiamine + Orthophosphate (R02135, EC 3.1.3.1, 3.1.3.100). Catalysed by alkaline phosphatase: ETAF_2622; ribosome biogenesis GTPase / thiamine phosphate phosphatase: engC (ETAF_0296).
  5,6-Dihydrouracil <=> 3-Ureidopropionate. 5,6-Dihydrouracil + H2O <=> 3-Ureidopropionate (R02269, EC 3.5.2.2). Catalysed by dihydropyrimidinase: ygeZ (ETAF_2865).
  (R)-5,6-Dihydrothymine <=> (R)-3-Ureidoisobutyrate. (R)-5,6-Dihydrothymine + H2O <=> (R)-3-Ureidoisobutyrate (R03055, EC 3.5.2.2). Catalysed by dihydropyrimidinase: ygeZ.
  5-Hydroxyisourate <=> 5-Hydroxy-2-oxo-4-ureido-2,5-dihydro-1H-imidazole-5-carboxylate. 5-Hydroxyisourate + H2O <=> 5-Hydroxy-2-oxo-4-ureido-2,5-dihydro-1H-imidazole-5-carboxylate (R06601, EC 3.5.2.17). Catalysed by 5-hydroxyisourate hydrolase: ETAF_0985.
  L-Threonine <=> 2-Oxobutanoate. L-Threonine <=> 2-Oxobutanoate + Ammonia (R00996, EC 4.3.1.19). Catalysed by threonine dehydratase: ETAF_0065, tdcB (ETAF_0834).
  (Gal)1 (GlcNAc)2 (S)1 <=> (Gal)1 (GlcNAc)1 (S)1. G13074 + H2O <=> G01391 + N-Acetyl-D-glucosamine (R07809, EC 3.2.1.52). Catalysed by hexosaminidase: ETAF_2352.
  (Gal)1 (GlcNAc)2 (S)2 <=> (Gal)1 (GlcNAc)1 (S)1. G13073 + H2O <=> G01391 + N-Acetyl-D-glucosamine 6-sulfate (R07810, EC 3.2.1.52). Catalysed by hexosaminidase: ETAF_2352.
  7,8-Dihydroneopterin 3'-triphosphate <=> 6-Pyruvoyltetrahydropterin. 7,8-Dihydroneopterin 3'-triphosphate <=> 6-Pyruvoyltetrahydropterin + Triphosphate (R04286, EC 4.2.3.12). Catalysed by 6-pyruvoyltetrahydropterin/6-carboxytetrahydropterin synthase: queD.
  N-Acetyl-D-mannosamine <=> N-Acetyl-D-mannosamine 6-phosphate. ATP + N-Acetyl-D-mannosamine <=> ADP + N-Acetyl-D-mannosamine 6-phosphate (R02705, EC 2.7.1.60). Catalysed by N-acylmannosamine kinase: ETAF_0471, ETAF_1286.
  N-Acetyl-D-mannosamine 6-phosphate <=> N-Acetylneuraminate 9-phosphate. N-Acetylneuraminate 9-phosphate + Orthophosphate <=> N-Acetyl-D-mannosamine 6-phosphate + Phosphoenolpyruvate + H2O (R04435, EC 2.5.1.56). Catalysed by N-acetylneuraminate synthase: ETAF_1122.
  Ammonia <=> L-Glutamine. ATP + L-Glutamate + Ammonia <=> ADP + Orthophosphate + L-Glutamine (R00253, EC 6.3.1.2). Catalysed by glutamine synthetase: ETAF_3155.
  (2R)-3-Sulfolactate <=> 3-Sulfopyruvate. (2R)-3-Sulfolactate + NAD+ <=> 3-Sulfopyruvate + NADH + H+ (R07136, EC 1.1.1.37). Catalysed by malate dehydrogenase: ETAF_0341.
  O-Phospho-L-homoserine <=> L-Threonine. O-Phospho-L-homoserine + H2O <=> L-Threonine + Orthophosphate (R01466, EC 4.2.3.1). Catalysed by threonine synthase: ETAF_0515.
  Reduced FMN <=> FMN. Reduced FMN + NAD+ <=> FMN + NADH + H+ (R05705, EC 1.5.1.41). Catalysed by NAD(P)H-flavin reductase: ETAF_0131.
  1-Dephospho-KDO2-lipid A <=> 1-PEtN-KDO2-lipid A. Phosphatidylethanolamine + 1-Dephospho-KDO2-lipid A <=> Diacylglycerol + 1-PEtN-KDO2-lipid A (R12202, EC 2.7.8.43). Catalysed by lipid A ethanolaminephosphotransferase: ETAF_1130.
  L-Serine <=> Pyruvate. L-Serine <=> Pyruvate + Ammonia (R00220, EC 4.3.1.17, 4.3.1.19). Catalysed by L-serine dehydratase: ETAF_1662, ETAF_2044; threonine dehydratase: ETAF_0065, tdcB.
  8-Amino-7-(carboxyamino)nonanoate <=> Dethiobiotin. 8-Amino-7-(carboxyamino)nonanoate + ATP <=> Dethiobiotin + ADP + Orthophosphate (R12934, EC 6.3.3.3). Catalysed by dethiobiotin synthetase: ETAF_1550, ETAF_2291.
  Decaprenol phosphate + UDP-N-acetyl-D-glucosamine <=> GlcNAc-pyrophosphoryldecaprenol. UDP-N-acetyl-D-glucosamine + Decaprenol phosphate <=> UMP + GlcNAc-pyrophosphoryldecaprenol (R12075, EC 2.7.8.35). Catalysed by UDP-GlcNAc:undecaprenyl-phosphate/decaprenyl-phosphate GlcNAc-1-phosphate transferase: ETAF_0074.
  1D-myo-Inositol 3-phosphate <=> myo-Inositol. 1D-myo-Inositol 3-phosphate + H2O <=> myo-Inositol + Orthophosphate (R01187, EC 3.1.3.25). Catalysed by myo-inositol-1(or 4)-monophosphatase: ETAF_2557.
  6-Phospho-D-gluconate <=> 2-Dehydro-3-deoxy-6-phospho-D-gluconate. 6-Phospho-D-gluconate <=> 2-Dehydro-3-deoxy-6-phospho-D-gluconate + H2O (R02036, EC 4.2.1.12). Catalysed by phosphogluconate dehydratase: ETAF_1346.
  (S)-Malate <=> Pyruvate + CO2. (S)-Malate + NADP+ <=> Pyruvate + CO2 + NADPH + H+ (R00216, EC 1.1.1.40). Catalysed by malate dehydrogenase (oxaloacetate-decarboxylating)(NADP+): ETAF_1048.
  Sulfite <=> Hydrogen sulfide. Hydrogen sulfide + 3 NADP+ + 3 H2O <=> Sulfite + 3 NADPH + 3 H+ (R00858, EC 1.8.1.2). Catalysed by anaerobic sulfite reductase subunit C: ETAF_1572; anaerobic sulfite reductase subunit A: ETAF_1574; anaerobic sulfite reductase subunit B: ETAF_1573.
  sn-Glycerol 3-phosphate <=> 1-Acyl-sn-glycerol 3-phosphate. sn-Glycerol 3-phosphate + Acyl-CoA <=> 1-Acyl-sn-glycerol 3-phosphate + CoA (R00851, EC 2.3.1.15). Catalysed by glycerol-3-phosphate O-acyltransferase: ETAF_0189.
  1-Acyl-sn-glycerol 3-phosphate <=> Phosphatidate. Phosphatidate + CoA <=> 1-Acyl-sn-glycerol 3-phosphate + Acyl-CoA (R02241, EC 2.3.1.51). Catalysed by 1-acyl-sn-glycerol-3-phosphate acyltransferase: ETAF_0170.
  (S)-1-Pyrroline-5-carboxylate <=> L-Proline. L-Proline + NAD+ <=> (S)-1-Pyrroline-5-carboxylate + NADH + H+ (R01248, EC 1.5.1.2). Catalysed by pyrroline-5-carboxylate reductase: ETAF_3082.
  1,6-Anhydro-N-acetyl-beta-muramate <=> N-Acetylmuramic acid 6-phosphate. ATP + 1,6-Anhydro-N-acetyl-beta-muramate + H2O <=> ADP + N-Acetylmuramic acid 6-phosphate (R12755, EC 2.7.1.170). Catalysed by anhydro-N-acetylmuramic acid kinase: ETAF_1523.
  Prephenate <=> L-Arogenate. Oxaloacetate + L-Arogenate <=> L-Aspartate + Prephenate (R01731, EC 2.6.1.57). Catalysed by aromatic-amino-acid transaminase: ETAF_2875.
  alpha-D-Glucose 6-phosphate <=> D-Glucose 1-phosphate. D-Glucose 1-phosphate <=> alpha-D-Glucose 6-phosphate (R00959, EC 5.4.2.2). Catalysed by phosphoglucomutase: ETAF_2346.
  L-Ornithine <=> D-Ornithine (R00672, EC 5.1.1.10, 5.1.1.12). Catalysed by ornithine racemase: ETAF_2801; amino-acid racemase: ETAF_1074.
  L-Arogenate <=> L-Phenylalanine. L-Arogenate <=> L-Phenylalanine + H2O + CO2 (R00691, EC 4.2.1.51). Catalysed by chorismate mutase / prephenate dehydratase: ETAF_2573.
  N-Acetyl-D-glucosamine <=> N-Acetyl-D-glucosamine 6-phosphate. ATP + N-Acetyl-D-glucosamine <=> ADP + N-Acetyl-D-glucosamine 6-phosphate (R01201, EC 2.7.1.59). Catalysed by N-acetylglucosamine kinase: ycfX (ETAF_1862).
  L-Ornithine <=> Putrescine. L-Ornithine <=> Putrescine + CO2 (R00670, EC 4.1.1.17). Catalysed by ornithine decarboxylase: speF (ETAF_3339), ETAF_3340.
  UDP-glucuronate <=> UDP-D-galacturonate (R01385, EC 5.1.3.6). Catalysed by UDP-glucuronate 4-epimerase: ETAF_1121.
  Hexadecanoic acid <=> Palmitoyl-CoA. ATP + Hexadecanoic acid + CoA <=> AMP + Palmitoyl-CoA + Diphosphate (R01280, EC 6.2.1.3). Catalysed by long-chain-fatty-acid---CoA ligase: ETAF_0569, ETAF_1354.
  Ubiquinone + NADH + H+ => Ubiquinol + NAD+. Ubiquinone + NADH + H+ + 4 H+ <=> Ubiquinol + NAD+ + 4 H+ (R11945, EC 7.1.1.2). Catalysed by NADH-quinone oxidoreductase subunit A: ETAF_2156; NADH-quinone oxidoreductase subunit B: ETAF_2155; NADH-quinone oxidoreductase subunit E: ETAF_2153; NADH-quinone oxidoreductase subunit F: ETAF_2152; NADH-quinone oxidoreductase subunit G: ETAF_2151; NADH-quinone oxidoreductase subunit H: ETAF_2150; NADH-quinone oxidoreductase subunit I: ETAF_2149; NADH-quinone oxidoreductase subunit J: ETAF_2148; NADH-quinone oxidoreductase subunit K: ETAF_2147; NADH-quinone oxidoreductase subunit L: ETAF_2146; NADH-quinone oxidoreductase subunit M: ETAF_2145; NADH-quinone oxidoreductase subunit N: ETAF_2144; NADH-quinone oxidoreductase subunit C/D: ETAF_2154.
  D-Ribose 5-phosphate <=> 5-Phospho-alpha-D-ribose 1-diphosphate. ATP + D-Ribose 5-phosphate <=> AMP + 5-Phospho-alpha-D-ribose 1-diphosphate (R01049, EC 2.7.6.1). Catalysed by ribose-phosphate pyrophosphokinase: ETAF_1298.
  2-Oxoadipate <=> Glutaryl-CoA. 2-Oxoadipate + CoA + NAD+ <=> Glutaryl-CoA + CO2 + NADH + H+ (R01933, EC 1.2.1.-). Catalysed by dihydrolipoyl dehydrogenase: ETAF_0606, ETAF_3140; 2-oxoglutarate dehydrogenase E2 component (dihydrolipoamide succinyltransferase): ETAF_2324.
  Malonyl-[acyl-carrier protein] + Hexadecanoyl-[acp] <=> 3-Oxostearoyl-[acp]. Hexadecanoyl-[acp] + Malonyl-[acyl-carrier protein] <=> 3-Oxostearoyl-[acp] + Acyl-carrier protein + CO2 (R07762, EC 2.3.1.179, 2.3.1.41). Catalysed by 3-oxoacyl-[acyl-carrier-protein] synthase I: ETAF_0773, ETAF_2191; 3-oxoacyl-[acyl-carrier-protein] synthase II: ETAF_0770, ETAF_1896.
  3-Oxostearoyl-[acp] <=> (3R)-3-Hydroxyoctadecanoyl-[acyl-carrier protein]. 3-Oxostearoyl-[acp] + NADPH + H+ <=> (3R)-3-Hydroxyoctadecanoyl-[acyl-carrier protein] + NADP+ (R07763, EC 1.1.1.100). Catalysed by 3-oxoacyl-[acyl-carrier protein] reductase: ETAF_0771, ETAF_1898, ETAF_2177.
  (3R)-3-Hydroxyoctadecanoyl-[acyl-carrier protein] <=> (2E)-Octadecenoyl-[acp]. (3R)-3-Hydroxyoctadecanoyl-[acyl-carrier protein] <=> (2E)-Octadecenoyl-[acp] + H2O (R07764, EC 2.3.1.-, 4.2.1.-). Catalysed by 3-hydroxyacyl-[acyl-carrier-protein] dehydratase: ETAF_0690.
  Octanoic acid <=> [Lipoyl-carrier protein E2]-N6-octanoyl-L-lysine. ATP + Octanoic acid + Lipoyl-carrier protein E2 <=> [Lipoyl-carrier protein E2]-N6-octanoyl-L-lysine + AMP + Diphosphate (R12429, EC 6.3.1.20). Catalysed by lipoate---protein ligase: ETAF_1631.
  CoA <=> Acyl-carrier protein. CoA + Apo-[acyl-carrier protein] <=> Adenosine 3',5'-bisphosphate + Acyl-carrier protein (R01625, EC 2.7.8.7). Catalysed by holo-[acyl-carrier protein] synthase: ETAF_2452; enterobactin synthetase component D / holo-[acyl-carrier protein] synthase: ETAF_1831.
  Acyl-carrier protein <=> Pantetheine 4'-phosphate. Acyl-carrier protein + H2O <=> Pantetheine 4'-phosphate + Apo-[acyl-carrier protein] (R01623, EC 3.1.4.14). Catalysed by acyl carrier protein phosphodiesterase: ETAF_0889.
  Pantetheine 4'-phosphate <=> Dephospho-CoA. Dephospho-CoA + H2O <=> Pantetheine 4'-phosphate + AMP (R03036, EC 3.6.1.9). Catalysed by nucleoside triphosphate diphosphatase: mazG (ETAF_2447).
  Butanoyl-CoA <=> Acetoacetyl-CoA. Butanoyl-CoA + Acetoacetate <=> Butanoic acid + Acetoacetyl-CoA (R01365, EC 2.8.3.9). Catalysed by acetate CoA/acetoacetate CoA-transferase alpha subunit: ETAF_1820, pcaI (ETAF_1916); acetate CoA/acetoacetate CoA-transferase beta subunit: ETAF_1821, ETAF_1917.
  Acetoacetyl-CoA <=> Acetoacetate. Acetoacetyl-CoA + Acetate <=> Acetoacetate + Acetyl-CoA (R01359, EC 2.8.3.8). Catalysed by acetate CoA/acetoacetate CoA-transferase alpha subunit: ETAF_1820, pcaI; acetate CoA/acetoacetate CoA-transferase beta subunit: ETAF_1821, ETAF_1917.
  Crotonoyl-CoA <=> Butanoyl-CoA. Butanoyl-CoA + NAD+ <=> Crotonoyl-CoA + NADH + H+ (R01171, EC 1.3.1.44). Catalysed by enoyl-[acyl-carrier protein] reductase / trans-2-enoyl-CoA reductase (NAD+): ETAF_1690.
  Propanoyl-CoA <=> Propanoyl phosphate. Propanoyl-CoA + Orthophosphate <=> Propanoyl phosphate + CoA (R00921, EC 2.3.1.8). Catalysed by phosphate acetyltransferase: ETAF_2169.
  Fumarate <=> L-Aspartate. L-Aspartate <=> Fumarate + Ammonia (R00490, EC 4.3.1.1). Catalysed by aspartate ammonia-lyase: ETAF_0270.
  L-Glutamate <=> L-Glutamine. L-Glutamine + H2O <=> L-Glutamate + Ammonia (R00256, EC 3.5.1.2, 6.3.5.5). Catalysed by glutaminase: ETAF_0231, ETAF_2602; carbamoyl-phosphate synthase large subunit: ETAF_0540; carbamoyl-phosphate synthase small subunit: ETAF_0539.
  L-Glutamate <=> D-Glutamate (R00260, EC 5.1.1.3). Catalysed by glutamate racemase: ETAF_3128.
  2-Oxoglutarate <=> L-Glutamate. 2 L-Glutamate + NADP+ <=> L-Glutamine + 2-Oxoglutarate + NADPH + H+ (R00114, EC 1.4.1.13). Catalysed by glutamate synthase (NADPH) large chain: ETAF_0478; glutamate synthase (NADPH) small chain: ETAF_0477.
  L-Glutamate <=> (S)-1-Pyrroline-5-carboxylate. (S)-1-Pyrroline-5-carboxylate + NAD+ + 2 H2O <=> L-Glutamate + NADH + H+ (R00707, EC 1.2.1.88). Catalysed by RHH-type transcriptional regulator, proline utilization regulon repressor / proline dehydrogenase / delta 1-pyrroline-5-carboxylate dehydrogenase: ETAF_1499.
  Glyoxylate <=> Glycolate. Glycolate + NADP+ <=> Glyoxylate + NADPH + H+ (R00465, EC 1.1.1.79). Catalysed by glyoxylate/hydroxypyruvate reductase: ETAF_1311.
  (4R)-4-Hydroxy-2-oxoglutarate <=> L-erythro-4-Hydroxyglutamate. L-erythro-4-Hydroxyglutamate + 2-Oxoglutarate <=> (4R)-4-Hydroxy-2-oxoglutarate + L-Glutamate (R05052, EC 2.6.1.1). Catalysed by aspartate aminotransferase: ETAF_1149.
  L-erythro-4-Hydroxyglutamate <=> L-1-Pyrroline-3-hydroxy-5-carboxylate. L-1-Pyrroline-3-hydroxy-5-carboxylate + NAD+ + 2 H2O <=> L-erythro-4-Hydroxyglutamate + NADH + H+ (R04444, EC 1.2.1.88). Catalysed by RHH-type transcriptional regulator, proline utilization regulon repressor / proline dehydrogenase / delta 1-pyrroline-5-carboxylate dehydrogenase: ETAF_1499.
  L-erythro-4-Hydroxyglutamate <=> L-1-Pyrroline-3-hydroxy-5-carboxylate. L-1-Pyrroline-3-hydroxy-5-carboxylate + NADP+ + 2 H2O <=> L-erythro-4-Hydroxyglutamate + NADPH + H+ (R04445, EC 1.2.1.88). Catalysed by RHH-type transcriptional regulator, proline utilization regulon repressor / proline dehydrogenase / delta 1-pyrroline-5-carboxylate dehydrogenase: ETAF_1499.
  L-erythro-4-Hydroxyglutamate <=> L-4-Hydroxyglutamate semialdehyde. L-erythro-4-Hydroxyglutamate + NADH + H+ <=> L-4-Hydroxyglutamate semialdehyde + NAD+ + H2O (R05051, EC 1.2.1.88). Catalysed by RHH-type transcriptional regulator, proline utilization regulon repressor / proline dehydrogenase / delta 1-pyrroline-5-carboxylate dehydrogenase: ETAF_1499.
  Pyridoxine <=> Pyridoxine phosphate. ATP + Pyridoxine <=> ADP + Pyridoxine phosphate (R01909, EC 2.7.1.35). Catalysed by pyridoxine kinase: ETAF_1528.
  Glycine <=> L-2-Amino-3-oxobutanoic acid. Acetyl-CoA + Glycine <=> CoA + L-2-Amino-3-oxobutanoic acid (R00371, EC 2.3.1.29). Catalysed by glycine C-acetyltransferase: ETAF_0057.
  Glycine <=> L-Threonine. L-Threonine <=> Glycine + Acetaldehyde (R00751, EC 4.1.2.48). Catalysed by threonine aldolase: ETAF_2012.
  L-Threonine <=> L-2-Amino-3-oxobutanoic acid. L-Threonine + NAD+ <=> L-2-Amino-3-oxobutanoic acid + NADH + H+ (R01465, EC 1.1.1.103). Catalysed by threonine 3-dehydrogenase: ETAF_0058.
  Ammonia <=> Hydroxylamine. Ammonia + NAD+ + H2O <=> Hydroxylamine + NADH + H+ (R00143, EC 1.7.99.1). Catalysed by hydroxylamine reductase: ETAF_2006.
  Ammonia <=> Carbamoyl phosphate. ATP + Ammonia + HCO3- <=> ADP + Carbamoyl phosphate + H2O (R00150, EC 2.7.2.2). Catalysed by carbamate kinase: yqeA (ETAF_2864).
  L-Aspartate <=> D-Aspartate (R00491, EC 5.1.1.13). Catalysed by aspartate racemase: ETAF_0858.
  Acetate <=> Acetyl adenylate. ATP + Acetate <=> Diphosphate + Acetyl adenylate (R00316, EC 6.2.1.1). Catalysed by acetyl-CoA synthetase: ETAF_0161.
  Acetyl adenylate <=> Acetyl-CoA. Acetyl adenylate + CoA <=> AMP + Acetyl-CoA (R00236, EC 6.2.1.1). Catalysed by acetyl-CoA synthetase: ETAF_0161.
  (R)-Lactate <=> Methylglyoxal. (R)-Lactate <=> Methylglyoxal + H2O (R09796, EC 4.2.1.130). Catalysed by D-lactate dehydratase / protein deglycase: hchA (ETAF_1847).
  Acetyl phosphate <=> Acetate. Acetyl phosphate + H2O <=> Acetate + Orthophosphate (R00317, EC 3.6.1.7). Catalysed by acylphosphatase: ETAF_1194.
  Pyruvate <=> Acetyl-CoA. Acetyl-CoA + Formate <=> CoA + Pyruvate (R00212, EC 2.3.1.54). Catalysed by formate C-acetyltransferase: ETAF_0837, ETAF_1974.
  Pyruvate <=> (R)-Lactate. (R)-Lactate + NAD+ <=> Pyruvate + NADH + H+ (R00704, EC 1.1.1.28). Catalysed by D-lactate dehydrogenase (quinone): ETAF_0976; D-lactate dehydrogenase: ETAF_1601.
  Pyruvate <=> L-Cysteine. L-Cysteine + H2O <=> Hydrogen sulfide + Pyruvate + Ammonia (R00782, EC 4.4.1.1, 4.4.1.13). Catalysed by cystathionine gamma-lyase: ETAF_1741; cysteine-S-conjugate beta-lyase: ETAF_0983; cysteine-S-conjugate beta-lyase: ETAF_0905, ETAF_1323.
  L-Cystine <=> Thiocysteine. L-Cystine + H2O <=> Pyruvate + Ammonia + Thiocysteine (R02408, EC 4.4.1.1, 4.4.1.13). Catalysed by cystathionine gamma-lyase: ETAF_1741; cysteine-S-conjugate beta-lyase: ETAF_0983; cysteine-S-conjugate beta-lyase: ETAF_0905, ETAF_1323.
  L-Cysteate <=> 3-Sulfopyruvate. L-Cysteate + 2-Oxoglutarate <=> 3-Sulfopyruvate + L-Glutamate (R02433, EC 2.6.1.1). Catalysed by aspartate aminotransferase: ETAF_1149.
  D-Alanine <=> D-Alanyl-D-alanine. ATP + 2 D-Alanine <=> ADP + Orthophosphate + D-Alanyl-D-alanine (R01150, EC 6.3.2.4). Catalysed by D-alanine-D-alanine ligase: ETAF_0584, ETAF_3055.
  Pyruvate <=> Mercaptopyruvate. Mercaptopyruvate + Thioredoxin <=> Hydrogen sulfide + Pyruvate + Thioredoxin disulfide (R03105, EC 2.8.1.2). Catalysed by thiosulfate/3-mercaptopyruvate sulfurtransferase: ETAF_1676.
  L-Cysteine <=> D-Cysteine (R00903, EC 5.1.1.10). Catalysed by amino-acid racemase: ETAF_1074.
  3-Sulfinylpyruvate <=> 3-Sulfino-L-alanine. 3-Sulfino-L-alanine + 2-Oxoglutarate <=> 3-Sulfinylpyruvate + L-Glutamate (R02619, EC 2.6.1.1). Catalysed by aspartate aminotransferase: ETAF_1149.
  L-Cysteine + [Enzyme]-cysteine <=> [Enzyme]-S-sulfanylcysteine. [Enzyme]-cysteine + L-Cysteine <=> [Enzyme]-S-sulfanylcysteine + L-Alanine (R07460, EC 2.8.1.7). Catalysed by cysteine desulfurase: ETAF_2554.
  3-Sulfino-L-alanine <=> Hypotaurine. 3-Sulfino-L-alanine <=> Hypotaurine + CO2 (R02466, EC 4.1.1.15). Catalysed by glutamate decarboxylase: ETAF_2604.
  Taurine <=> L-Cysteate. L-Cysteate <=> Taurine + CO2 (R01682, EC 4.1.1.15). Catalysed by glutamate decarboxylase: ETAF_2604.
  Pyruvate <=> (R)-Lactate. (R)-Lactate + Quinone <=> Pyruvate + Hydroquinone (R11591, EC 1.1.5.12). Catalysed by D-lactate dehydrogenase (quinone): ETAF_0976.
  Mercaptopyruvate <=> L-Cysteine. L-Cysteine + 2-Oxoglutarate <=> Mercaptopyruvate + Glutamate (R00896, EC 2.6.1.1). Catalysed by aspartate aminotransferase: ETAF_1149.
  Methylglyoxal <=> Hydroxyacetone. Methylglyoxal + NADPH + H+ <=> Hydroxyacetone + NADP+ (R02528, EC 1.1.1.-). Catalysed by NADP-dependent alcohol dehydrogenase: ETAF_0210, ETAF_1241.
  Phosphoenolpyruvate <=> Pyruvate. Nucleoside triphosphate + Pyruvate <=> NDP + Phosphoenolpyruvate (R02320, EC 2.7.1.40). Catalysed by pyruvate kinase: ETAF_1342, ETAF_1669.
  L-Threonine <=> L-Threonine O-3-phosphate. L-Threonine + ATP <=> L-Threonine O-3-phosphate + ADP (R06531, EC 2.7.1.177). Catalysed by L-threonine kinase: ETAF_1814.
  L-Threonine O-3-phosphate <=> D-1-Aminopropan-2-ol O-phosphate. L-Threonine O-3-phosphate <=> D-1-Aminopropan-2-ol O-phosphate + CO2 (R06530, EC 4.1.1.81). Catalysed by threonine-phosphate decarboxylase: ETAF_1668.
  2-Oxoglutarate <=> Succinyl-CoA. 2-Oxoglutarate + CoA + NAD+ <=> Succinyl-CoA + CO2 + NADH + H+ (R08549, EC 1.2.1.105). Catalysed by 2-oxoglutarate dehydrogenase E1 component: ETAF_2325; dihydrolipoyl dehydrogenase: ETAF_0606, ETAF_3140; 2-oxoglutarate dehydrogenase E2 component (dihydrolipoamide succinyltransferase): ETAF_2324.
  D-Glutamate <=> D-Glutamine. D-Glutamine + H2O <=> D-Glutamate + Ammonia (R01579, EC 3.5.1.2). Catalysed by glutaminase: ETAF_0231, ETAF_2602.
  L-Glutamine <=> D-Glutamine (R00579, EC 5.1.1.10). Catalysed by amino-acid racemase: ETAF_1074.
  Long-chain acyl-[acyl-carrier protein] <=> 5'-Methylthioadenosine. Acyl-[acyl-carrier protein] + S-Adenosyl-L-methionine <=> Acyl-carrier protein + 5'-Methylthioadenosine + N-Acyl-L-homoserine lactone (R08940, EC 2.3.1.184). Catalysed by acyl homoserine lactone synthase: edwI (ETAF_2335).
  Succinate semialdehyde <=> 2,4-Dihydroxyhept-2-enedioate. Succinate semialdehyde + Pyruvate <=> 2,4-Dihydroxyhept-2-enedioate (R01647, EC 4.1.2.52). Catalysed by 4-hydroxy-2-oxoheptanedioate aldolase: ETAF_1776.
  (9Z,12Z,15Z)-Octadecatrienoic acid <=> Phosphatidylcholine. Phosphatidylcholine + H2O <=> 1-Acyl-sn-glycero-3-phosphocholine + (9Z,12Z,15Z)-Octadecatrienoic acid (R07859, EC 3.1.1.4). Catalysed by phospholipase A1/A2: Phospholipase A1 precursor (ETAF_0102).
  (9Z,12Z,15Z)-Octadecatrienoic acid <=> Phosphatidylcholine. Phosphatidylcholine + H2O <=> 2-Acyl-sn-glycero-3-phosphocholine + (9Z,12Z,15Z)-Octadecatrienoic acid (R07860, EC 3.1.1.32). Catalysed by phospholipase A1/A2: Phospholipase A1 precursor.
  D-Phenylalanine <=> Phenylpyruvate. D-Phenylalanine + H2O + Quinone <=> Phenylpyruvate + Ammonia + Hydroquinone (R01374, EC 1.4.5.1). Catalysed by D-amino-acid dehydrogenase: ETAF_1368.
  L-Phenylalanine <=> 2-Phenylacetamide. L-Phenylalanine + Oxygen <=> 2-Phenylacetamide + CO2 (R00698, EC 1.11.1.21). Catalysed by catalase-peroxidase: ETAF_0832.
  Mandelonitrile <=> Prunasin. Prunasin + H2O <=> Mandelonitrile + D-Glucose (R02558, EC 3.2.1.21). Catalysed by beta-glucosidase: ETAF_0020, ETAF_2142, ETAF_2599.
  Prunasin <=> Amygdalin. Prunasin + D-Glucose <=> Amygdalin + H2O (R02985, EC 3.2.1.21). Catalysed by beta-glucosidase: ETAF_0020, ETAF_2142, ETAF_2599.
  Quercetin <=> Isoquercitrin. Isoquercitrin + H2O <=> Quercetin + beta-D-Glucose (R13065, EC 3.2.1.21). Catalysed by beta-glucosidase: ETAF_0020, ETAF_2142, ETAF_2599.
  4-Coumaryl alcohol <=> p-Hydroxyphenyl lignin (R04007, EC 1.11.1.21). Catalysed by catalase-peroxidase: ETAF_0832.
  Coniferyl alcohol <=> Guaiacyl lignin (R02596, EC 1.11.1.21). Catalysed by catalase-peroxidase: ETAF_0832.
  Sinapyl alcohol <=> Syringyl lignin (R03919, EC 1.11.1.21). Catalysed by catalase-peroxidase: ETAF_0832.
  Itaconate <=> Itaconyl-CoA. ATP + Itaconate + CoA <=> ADP + Orthophosphate + Itaconyl-CoA (R02404, EC 6.2.1.5). Catalysed by succinyl-CoA synthetase alpha subunit: ETAF_2322; succinyl-CoA synthetase beta subunit: ETAF_2323.
  Glycerone phosphate <=> Methylglyoxal. Glycerone phosphate <=> Methylglyoxal + Orthophosphate (R01016, EC 4.2.3.3). Catalysed by methylglyoxal synthase: ETAF_1189.
  D-Ribulose 5-phosphate <=> D-Ribulose. ATP + D-Ribulose <=> ADP + D-Ribulose 5-phosphate (R01526, EC 2.7.1.47). Catalysed by D-ribulokinase: ETAF_3046.
  GTP <=> GMP. GTP + H2O <=> GMP + Diphosphate (R00426, EC 3.6.1.9). Catalysed by nucleoside triphosphate diphosphatase: mazG.
  GTP <=> Guanosine 3'-diphosphate 5'-triphosphate. ATP + GTP <=> AMP + Guanosine 3'-diphosphate 5'-triphosphate (R00429, EC 2.7.6.5). Catalysed by GTP pyrophosphokinase: ETAF_2448; GTP diphosphokinase / guanosine-3',5'-bis(diphosphate) 3'-diphosphatase: ETAF_0029.
  Guanosine 3'-diphosphate 5'-triphosphate <=> Guanosine 3',5'-bis(diphosphate). Guanosine 3'-diphosphate 5'-triphosphate + H2O <=> Guanosine 3',5'-bis(diphosphate) + Orthophosphate (R03409, EC 3.6.1.11, 3.6.1.40). Catalysed by exopolyphosphatase / guanosine-5'-triphosphate,3'-diphosphate pyrophosphatase: ETAF_0070, ETAF_1009.
  Guanosine 3',5'-bis(diphosphate) <=> GDP. Guanosine 3',5'-bis(diphosphate) + H2O <=> GDP + Diphosphate (R00336, EC 3.1.7.2). Catalysed by GTP diphosphokinase / guanosine-3',5'-bis(diphosphate) 3'-diphosphatase: ETAF_0029.
  GDP <=> GTP. GTP + Pyruvate <=> GDP + Phosphoenolpyruvate (R00430, EC 2.7.1.40). Catalysed by pyruvate kinase: ETAF_1342, ETAF_1669.
  GTP <=> 3',5'-Cyclic GMP. GTP <=> 3',5'-Cyclic GMP + Diphosphate (R00434, EC 4.6.1.1). Catalysed by adenylate cyclase, class 1: ETAF_0091.
  3',5'-Cyclic GMP <=> GMP. 3',5'-Cyclic GMP + H2O <=> GMP (R01234, EC 3.1.4.17). Catalysed by 3',5'-cyclic-nucleotide phosphodiesterase: ETAF_2337.
  GMP <=> Guanosine. ATP + Guanosine <=> ADP + GMP (R01228, EC 2.7.1.73). Catalysed by inosine kinase: ETAF_0957.
  Guanine <=> GMP. GMP + Diphosphate <=> Guanine + 5-Phospho-alpha-D-ribose 1-diphosphate (R01229, EC 2.4.2.22, 2.4.2.8). Catalysed by hypoxanthine phosphoribosyltransferase: ETAF_0613; xanthine phosphoribosyltransferase: ETAF_0735.
  Xanthine <=> Xanthosine 5'-phosphate. Xanthosine 5'-phosphate + Diphosphate <=> Xanthine + 5-Phospho-alpha-D-ribose 1-diphosphate (R02142, EC 2.4.2.22, 2.4.2.8). Catalysed by hypoxanthine phosphoribosyltransferase: ETAF_0613; xanthine phosphoribosyltransferase: ETAF_0735.
  Xanthosine 5'-phosphate <=> Xanthosine. Xanthosine 5'-phosphate + H2O <=> Xanthosine + Orthophosphate (R02719, EC 3.1.3.5). Catalysed by 5'-nucleotidase: nagD; 5'/3'-nucleotidase: surE; 5'-nucleotidase / UDP-sugar diphosphatase: UDP-sugar hydrolase.
  Xanthosine <=> Xanthine. Xanthosine + Orthophosphate <=> Xanthine + alpha-D-Ribose 1-phosphate (R02297, EC 2.4.2.1). Catalysed by purine-nucleoside phosphorylase: ETAF_2519; purine-nucleoside phosphorylase: ETAF_0440; purine/pyrimidine-nucleoside phosphorylase: yaiE.
  dGTP <=> dGMP. dGTP + H2O <=> dGMP + Diphosphate (R01855, EC 3.6.1.-). Catalysed by XTP/dITP diphosphohydrolase: rdgB (ETAF_0235).
  dGTP <=> Deoxyguanosine. dGTP + H2O <=> Deoxyguanosine + Triphosphate (R01856, EC 3.1.5.1). Catalysed by dGTPase: ETAF_2512.
  Deoxyguanosine <=> dGMP. dGMP + H2O <=> Deoxyguanosine + Orthophosphate (R01968, EC 3.1.3.5, 3.1.3.89). Catalysed by 5'-nucleotidase: nagD; 5'/3'-nucleotidase: surE; 5'-deoxynucleotidase: yfbR (ETAF_2163); 5'-nucleotidase / UDP-sugar diphosphatase: UDP-sugar hydrolase.
  Deoxyguanosine <=> Guanine. Deoxyguanosine + Orthophosphate <=> Guanine + 2-Deoxy-D-ribose 1-phosphate (R01969, EC 2.4.2.1). Catalysed by purine-nucleoside phosphorylase: ETAF_2519; purine-nucleoside phosphorylase: ETAF_0440.
  GTP <=> dGTP. GTP + Formate <=> dGTP + CO2 + H2O (R11633, EC 1.1.98.6). Catalysed by ribonucleoside-triphosphate reductase (formate): ETAF_0378.
  Dihydrofolate <=> Folate. Dihydrofolate + NAD+ <=> Folate + NADH + H+ (R02235, EC 1.5.1.3). Catalysed by dihydrofolate reductase: ETAF_0543.
  Folate <=> Tetrahydrofolate. Tetrahydrofolate + 2 NAD+ <=> Folate + 2 NADH + 2 H+ (R00937, EC 1.5.1.3). Catalysed by dihydrofolate reductase: ETAF_0543.
  Tetrahydrofolate <=> 10-Formyltetrahydrofolate. 10-Formyltetrahydrofolate + H2O <=> Formate + Tetrahydrofolate (R00944, EC 3.5.1.10). Catalysed by formyltetrahydrofolate deformylase: ETAF_1391.
  Folinic acid <=> 5,10-Methenyltetrahydrofolate. ATP + Folinic acid + H+ <=> ADP + Orthophosphate + 5,10-Methenyltetrahydrofolate (R02301, EC 6.3.3.2). Catalysed by 5-formyltetrahydrofolate cyclo-ligase: ETAF_2678.
  Tetrahydrofolate <=> 10-Formyltetrahydrofolate. L-Methionyl-tRNA + 10-Formyltetrahydrofolate <=> Tetrahydrofolate + N-Formylmethionyl-tRNA (R03940, EC 2.1.2.9). Catalysed by methionyl-tRNA formyltransferase: ETAF_2888.
  Tetrahydrofolate <=> 5,10-Methenyltetrahydrofolate. 5'-Phosphoribosylglycinamide + 5,10-Methenyltetrahydrofolate + H2O <=> 5'-Phosphoribosyl-N-formylglycinamide + Tetrahydrofolate (R04326, EC 2.1.2.2). Catalysed by phosphoribosylglycinamide formyltransferase 1: ETAF_1012.
  Folate <=> Tetrahydrofolate. Tetrahydrofolate + 2 NADP+ <=> Folate + 2 NADPH + 2 H+ (R00940, EC 1.5.1.3). Catalysed by dihydrofolate reductase: ETAF_0543.
  Dihydrofolate <=> Folate. Dihydrofolate + NADP+ <=> Folate + NADPH + H+ (R02236, EC 1.5.1.3). Catalysed by dihydrofolate reductase: ETAF_0543.
